ModelinRefCondition_dgdg180_c (bgoli/cbmpy-dev): Alternate Carbon Metabolism
Organism: an organism or community that the file does not name
19 reactions.
The model file names no subsystems; reactions are grouped by the subsystem or pathway that their identifiers have in BiGG, VMH, KEGG or MetaCyc, so a group may be only a fragment of its pathway.

1. UDPglucose--hexose-1-phosphate uridylyltransferase (UGLT), EC 2.7.7.12
   alpha-D-Galactose 1-phosphate + UDPglucose ⇌ UDPgalactose + D-Glucose 1-phosphate  (cytosol)

2. phosphoglucomutase (PGMT), EC 5.4.2.2, 5.4.2.5, 5.4.2.8
   D-Glucose 1-phosphate ⇌ D-Glucose 6-phosphate  (cytosol)

3. UDPglucose 4-epimerase (UDPG4E), EC 5.1.3.2
   UDPglucose ⇌ UDPgalactose  (cytosol)

4. lacaldehyde reductase (S-propane-1,2-diol forming) (LCARS), EC 1.1.1.77
   H+ + NADH + L-Lactaldehyde ⇌ NAD+ + (S)-Propane-1,2-diol  (cytosol)

5. D-fructokinase // D-fructose(D-mannose)kinase // fructokinase // fructokinase (phosphorylating) (HEX7), EC 2.7.1.1, 2.7.1.4
   ATP + D-Fructose → ADP + H+ + D-Fructose 6-phosphate  (cytosol)

6. mannose-6-phosphate isomerase (MAN6PI), EC 5.3.1.8
   D-Mannose 6-phosphate ⇌ D-Fructose 6-phosphate  (cytosol)

7. phosphopentomutase (PPM), EC 5.4.2, 5.4.2.2, 5.4.2.7
   alpha-D-Ribose 1-phosphate ⇌ alpha-D-Ribose 5-phosphate  (cytosol)

8. Phosphoglycolate phosphatase (PGLYCP), EC 3.1.3.18
   H2O + 2-Phosphoglycolate → Phosphate + Glycolate  (cytosol)

9. phosphomannomutase (PMANM), EC 5.4.2.8
   D-Mannose 1-phosphate ⇌ D-Mannose 6-phosphate  (cytosol)

10. Deoxyribokinase (DRBK), EC 2.7.1.15
   ATP + Deoxyribose → ADP + H+ + 2-Deoxy-D-ribose 5-phosphate  (cytosol)

11. deoxyribose-phosphate aldolase (DRPA), EC 4.1.2.4
   2-Deoxy-D-ribose 5-phosphate → Acetaldehyde + Glyceraldehyde 3-phosphate  (cytosol)

12. alcohol dehydrogenase (glycerol) (ALCD19), EC 1.1.1.21, 1.1.1.72
   H+ + NADH + D-Glyceraldehyde ⇌ NAD+ + Glycerol  (cytosol)

13. Glycerol dehydrogenase (GLYCDx), EC 1.1.1.6
   NAD+ + Glycerol → H+ + NADH + Dihydroxyacetone  (cytosol)

14. glycerol kinase (GLYK), EC 2.7.1.30
   ATP + Glycerol → ADP + H+ + Glycerol 3-phosphate  (cytosol)

15. glycerol-3-phosphate dehydrogenase (NAD) (G3PD2), EC 1.1.1.94
   NAD+ + Glycerol 3-phosphate ⇌ H+ + NADH + Dihydroxyacetone phosphate  (cytosol)

16. Phosphofructokinase (2) (PFK_2), EC 2.7.1.11, 2.7.1.144, 2.7.1.56
   ATP + D-Tagatose 6-phosphate → ADP + H+ + D-Tagatose 1,6-biphosphate  (cytosol)

17. Cytidine hydrolase (CYTDH), EC 3.2.2.3, 3.2.2.8
   H2O + Cytidine → Cytosine + D-Ribose  (cytosol)

18. ribokinase (RBK), EC 2.7.1.15
   ATP + D-Ribose → ADP + H+ + alpha-D-Ribose 5-phosphate  (cytosol)

19. tartronate semialdehyde reductase (TRSARr), EC 1.1.1, 1.1.1.60
   H+ + NADH + 2-Hydroxy-3-oxopropanoate ⇌ NAD+ + (R)-Glycerate  (cytosol)